One subsystem of Path2Models BMID000000142659, a genome-scale metabolic model of Escherichia coli O83:H1 (strain NRG 857C / AIEC): 5 reactions and 10 genes.
The model assigns no subsystems; reactions are grouped by the KEGG pathway of their KEGG reaction, so a group may be only a fragment of its pathway. Arrows are two-way because the pipeline did not curate directions.

1. (S)-3-Hydroxybutanoyl-CoA hydro-lyase, EC 4.2.1.-, 4.2.1.116, 4.2.1.17, 4.2.1.55
   H2O + crotonoyl-CoA(4-) <=> (S)-3-hydroxybutanoyl-CoA(4-)  (intracellular)
   Genes: NRG857_11850 or NRG857_19200 or MetaCyc_GI9V_4357_MONOMER
   KEGG R03026

2. (S)-3-Hydroxybutanoyl-CoA:NADP+ oxidoreductase, EC 1.1.1.157, 1.1.1.35
   H(+) + acetoacetyl-CoA(4-) + NADPH <=> (S)-3-hydroxybutanoyl-CoA(4-) + NADP(+)  (intracellular)
   Genes: NRG857_11850 or NRG857_19200
   KEGG R01976

3. Acetyl-CoA:acetyl-CoA C-acetyltransferase, EC 2.3.1.16, 2.3.1.9
   CoA + acetoacetyl-CoA(4-) <=> 2 acetyl-CoA(4-)  (intracellular)
   Genes: NRG857_11285 or NRG857_14050
   KEGG R00238

4. Succinyl-CoA:acetyl-CoA C-acyltransferase, EC 2.3.1.-, 2.3.1.16, 2.3.1.174
   CoA + 3-oxoadipyl-CoA(5-) <=> acetyl-CoA(4-) + succinyl-CoA(5-)  (intracellular)
   Genes: NRG857_11855
   KEGG R00829

5. acetaldehyde:NAD+ oxidoreductase (CoA-acetylating), EC 1.2.1.10
   H(+) + NADH(2-) + acetyl-CoA(4-) <=> CoA + acetaldehyde + NAD(+)  (intracellular)
   Genes: NRG857_06370 or NRG857_12250 or MetaCyc_GI9V_1425_MONOMER or MetaCyc_GI9V_3617_MONOMER
   KEGG R00228

Subsystem: Benzoate degradation